# Sulfur cycle - Bacillus cereus NC7401
KEGG pathway bnc01320
Organism: Bacillus cereus NC7401 (Prokaryotes > Bacteria > Bacilli > Bacillus)
Derived from the reference map by orthology, which does not show that the pathway is active here.
Class: Pathway map

Assimilatory sulfate reduction, sulfate => H2S (module M00176, partly present):
1. Sulfate => Adenylyl sulfate. ATP + Sulfate <=> Diphosphate + Adenylyl sulfate (R00529, EC 2.7.7.4). Catalysed by sulfate adenylyltransferase: BCN_1400.
2. Adenylyl sulfate => 3'-Phosphoadenylyl sulfate. ATP + Adenylyl sulfate <=> ADP + 3'-Phosphoadenylyl sulfate (R00509, EC 2.7.1.25). Catalysed by adenylylsulfate kinase: BCN_1401.
3. 3'-Phosphoadenylyl sulfate => Sulfite. Thioredoxin + 3'-Phosphoadenylyl sulfate <=> Thioredoxin disulfide + Sulfite + Adenosine 3',5'-bisphosphate (R02021, EC 1.8.4.8). Catalysed by phosphoadenosine phosphosulfate reductase: BCN_1399.
4. Sulfite => Hydrogen sulfide. Hydrogen sulfide + 3 NADP+ + 3 H2O <=> Sulfite + 3 NADPH + 3 H+ (R00858, EC 1.8.1.2). Catalysed by sulfite reductase (NADPH) flavoprotein alpha-component: BCN_4664.

Further reactions:
* Hydrogen sulfide => L-Cysteine. O-Acetyl-L-serine + Hydrogen sulfide <=> L-Cysteine + Acetate (R00897, EC 2.5.1.47). Catalysed by cysteine synthase: BCN_0065, BCN_1764.

Other genes on the map:
* BCN_0166: conserved hypothetical protein [K16937; EC 1.8.5.2]
* BCN_4261: conserved hypothetical protein [K16937; EC 1.8.5.2]

Modules complete in this genome:
* Cysteine biosynthesis, serine => cysteine (M00021)
